One carbon pool by folate in an organism or community that the file does not name
Subsystem of GCF_964063445.1_Pediococcus_parvulus_IOEB-8801_protein_gapfilled_noO2_appliedMedium (Shinzen31/content), a genome-scale metabolic model of an organism or community that the file does not name. It holds 6 reactions and 4 genes.
The model file names no subsystems; reactions are grouped by the subsystem or pathway that their identifiers have in BiGG, VMH, KEGG or MetaCyc, so a group may be only a fragment of its pathway.

1. 5-Formyltetrahydrofolate cyclo-ligase (ADP-forming), EC 6.3.3.2
   5-Formyltetrahydrofolate + ATP -> 5-10-Methenyltetrahydrofolate + ADP + Phosphate  (cytosol)
   Genes: WP_057783441.1

2. 5,10-Methenyltetrahydrofolate 5-hydrolase(decyclizing), EC 3.5.4.9
   H2O + 5-10-Methenyltetrahydrofolate <-> 10-Formyltetrahydrofolate + H+  (cytosol)
   Genes: WP_057783480.1

3. 5,10-methylenetetrahydrofolate:NADP+ oxidoreductase, EC 1.5.1.5
   NADP + 5-10-Methylenetetrahydrofolate <-> NADPH + 5-10-Methenyltetrahydrofolate  (cytosol)
   Genes: WP_057783480.1

4. 5,6,7,8-Tetrahydrofolate:NADP+ oxidoreductase, EC 1.5.1.3
   NADP + Tetrahydrofolate <-> NADPH + H+ + Dihydrofolate  (cytosol)
   Genes: WP_057782307.1

5. Dihydrofolate:NADP+ oxidoreductase, EC 1.5.1.3
   NADP + Dihydrofolate <-> Folate + NADPH + H+  (cytosol)
   Genes: WP_057782307.1

6. Formate:tetrahydrofolate ligase (ADP-forming), EC 6.3.4.3
   ATP + Formate + Tetrahydrofolate -> ADP + Phosphate + 10-Formyltetrahydrofolate  (cytosol)
   Genes: WP_260274441.1

Genes: WP_057783441.1, WP_057783480.1, WP_057782307.1, WP_260274441.1